# Cardiolipin Biosynthesis CL(15:0/21:0/24:0/24:0) (SMP0222230)

Organism: Homo sapiens
Category: Metabolite Pathway / Metabolic

## Summary
Cardiolipin (CL) is an important component of the inner mitochondrial membrane where it constitutes about 20% of the total lipid composition. It is essential for the optimal function of numerous enzymes that are involved in mitochondrial energy metabolism (Wikipedia). Cardiolipin biosynthesis occurs mainly in the mitochondria, but there also exists an alternative synthesis route for CDP-diacylglycerol that takes place in the endoplasmic reticulum. This second route may supplement this pathway. All membrane-localized enzymes are coloured dark green in the image. First, dihydroxyacetone phosphate (or glycerone phosphate) from glycolysis is used by the cytosolic enzyme glycerol-3-phosphate dehydrogenase [NAD(+)] to synthesize sn-glycerol 3-phosphate. Second, the mitochondrial outer membrane enzyme glycerol-3-phosphate acyltransferase esterifies an acyl-group to the sn-1 position of sn-glycerol 3-phosphate to form 1-acyl-sn-glycerol 3-phosphate (lysophosphatidic acid or LPA). Third, the enzyme 1-acyl-sn-glycerol-3-phosphate acyltransferase converts LPA into phosphatidic acid (PA or 1,2-diacyl-sn-glycerol 3-phosphate) by esterifying an acyl-group to the sn-2 position of the glycerol backbone. PA is then transferred to the inner mitochondrial membrane to continue cardiolipin synthesis. Fourth, magnesium-dependent phosphatidate cytidylyltransferase catalyzes the conversion of PA into CDP-diacylglycerol. Fifth, CDP-diacylglycerol--glycerol-3-phosphate 3-phosphatidyltransferase synthesizes phosphatidylglycerophosphate (PGP). Sixth, phosphatidylglycerophosphatase and protein-tyrosine phosphatase dephosphorylates PGP to form phosphatidylglycerol (PG). Last, cardiolipin synthase catalyzes the synthesis of cardiolipin by transferring a phosphatidyl group from a second CDP-diacylglycerol to PG. It requires a divalent metal cation cofactor.

## Proteins
Glycerol-3-phosphate dehydrogenase [NAD(+)], cytoplasmic (GPD1, P21695); 1-Acyl-sn-glycerol-3-phosphate acyltransferase epsilon (AGPAT5, Q9NUQ2); Phosphatidate cytidylyltransferase 2 (CDS2, O95674); CDP-diacylglycerol--glycerol-3-phosphate 3-phosphatidyltransferase, mitochondrial (PGS1, Q32NB8); Phosphatidylglycerophosphatase and protein-tyrosine phosphatase 1 (PTPMT1, Q8WUK0); Cardiolipin synthase (CRLS1, Q9UJA2); Glycerol-3-phosphate acyltransferase

## Genes in the diagram
GPAM

## Metabolites
CDP-DG(15:0/15:0); Coenzyme A; Cytidine monophosphate; Cytidine triphosphate; Dihydroxyacetone phosphate; Glycerol 3-phosphate; Hydrogen Ion; LysoPA(15:0/0:0); NAD; NADH; Oleoyl-CoA; PA(15:0/15:0); PG(16:0/16:0); PGP(15:0/15:0); Phosphate; Pyrophosphate; Tetradecanoyl-CoA ; Water

## Reactions among these elements
1. Dihydroxyacetone phosphate + NADH => Glycerol 3-phosphate + NAD; catalyst: Glycerol-3-phosphate dehydrogenase [NAD(+)], cytoplasmic (GPD1)
2. CDP-DG(15:0/15:0) + Glycerol 3-phosphate => PGP(15:0/15:0) + Cytidine monophosphate; catalyst: CDP-diacylglycerol--glycerol-3-phosphate 3-phosphatidyltransferase, mitochondrial

## References
PMID 16678169, PMID 21173190, PMID 22409430, PMID 16460752, PMID 24549054, PMID 7772607, PMID 14702039, PMID 17974005